One subsystem of iPN730_etac (itsamit/Lachancea-kluyveri), a genome-scale metabolic model of an organism or community that the file does not name: 12 reactions and 8 genes.
The model file names no subsystems; reactions are grouped by the subsystem or pathway that their identifiers have in BiGG, VMH, KEGG or MetaCyc, so a group may be only a fragment of its pathway.

- ATP + N_Ribosylnicotinamide => ADP + H plus + Nicotinamide_ribonucleotide in the cytosol. ribosylnicotinamide kinase (EC 2.7.1.22), encoded by PCCGCIGL_04200.
- ATP + H plus + Nicotinate_ribonucleotide => Deamido_NAD + PPi in the cytosol. nicotinate nucleotide adenylyltransferase (EC 2.7.7.1, 2.7.7.18), encoded by PCCGCIGL_08072.
- 2 H plus + PRPP + Quinolinate => CO2 + Nicotinate_ribonucleotide + PPi in the cytosol. nicotinate nucleotide diphosphorylase carboxylating (EC 2.4.2.19), encoded by PCCGCIGL_04521.
- H plus + Niacin + PRPP => Nicotinate_ribonucleotide + PPi in the cytosol. NAPRTase (EC 2.4.2.11), encoded by PCCGCIGL_07169.
- S Adenosyl L methionine + Nicotinamide <=> 1_Methylnicotinamide + S Adenosyl homocysteine in the cytosol. Nicotinamide N methyltransferase (EC 2.1.1.1), encoded by PCCGCIGL_00501.
- ATP + NAD => ADP + H plus + NADP in the mitochondria. NAD kinase mitochondrial (EC 2.7.1.23), encoded by PCCGCIGL_00315 or PCCGCIGL_03246.
- ATP + H plus + Nicotinate_ribonucleotide => Deamido_NAD + PPi in the mitochondria. nicotinate nucleotide adenylyltransferase mitochondrial (EC 2.7.7.1, 2.7.7.18), encoded by PCCGCIGL_08072.
- ATP + H plus + Nicotinamide_ribonucleotide => NAD + PPi in the mitochondria. nicotinamide nucleotide adenylyltransferase mitochondrial (EC 2.7.7.1, 2.7.7.18), encoded by PCCGCIGL_08072.
- 2 H plus + PRPP + Quinolinate => CO2 + Nicotinate_ribonucleotide + PPi in the mitochondria. nicotinate nucleotide diphosphorylase carboxylating mitochondrial (EC 2.4.2.19), encoded by PCCGCIGL_04521.
- H plus + Niacin + PRPP => Nicotinate_ribonucleotide + PPi in the mitochondria. NAPRTase mitochondrial (EC 2.4.2.11), encoded by PCCGCIGL_07169.
- ATP + NAD => ADP + H plus + NADP in the cytosol. NAD kinase (EC 2.7.1.23), encoded by PCCGCIGL_00315 or PCCGCIGL_03246.
- H2O + NAD => AMP + 2 H plus + Nicotinamide_ribonucleotide in the peroxisome. NAD diphosphatase peroxisomal (EC 3.6.1.22, 3.6.1.9), encoded by PCCGCIGL_00266.

Genes: PCCGCIGL_04200, PCCGCIGL_08072, PCCGCIGL_00501, PCCGCIGL_00315, PCCGCIGL_03246, PCCGCIGL_00266, PCCGCIGL_04521, PCCGCIGL_07169

Subsystem: Nicotinate and nicotinamide metabolism